De Novo Triacylglycerol Biosynthesis TG(20:0/i-21:0/a-25:0) (PW142531)

Organism: Mus musculus
Category: Metabolic
Propagated by homology from PW035249

Description
A triglyceride (TG, triacylglycerol, TAG, or triacylglyceride) is an ester derived from glycerol and three fatty acids. Triglycerides are the main constituents of body fat in humans and other animals, as well as vegetable fat. They are also present in the blood to enable the bidirectional transference of adipose fat and blood glucose from the liver, and are a major component of human skin oils. (Wikipedia) De novo biosynthesis of triglycerides is also known as the phosphatidic acid pathway, and it is mainly associated with the liver and adipose tissue. All membrane-localized enzymes are coloured dark green in the image. First, dihydroxyacetone phosphate (or glycerone phosphate) from glycolysis is used by the cytosolic enzyme glycerol-3-phosphate dehydrogenase [NAD(+)] to synthesize sn-glycerol 3-phosphate. Second, the mitochondrial outer membrane enzyme glycerol-3-phosphate acyltransferase esterifies an acyl-group to the sn-1 position of sn-glycerol 3-phosphate to form 1-acyl-sn-glycerol 3-phosphate (lysophosphatidic acid or LPA). The next three steps are localized to the endoplasmic reticulum membrane. The enzyme 1-acyl-sn-glycerol-3-phosphate acyltransferase converts LPA into phosphatidic acid (1,2-diacyl-sn-glycerol 3-phosphate) by esterifying an acyl-group to the sn-2 position of the glycerol backbone. Next, magnesium-dependent phosphatidate phosphatase catalyzes the conversion of phosphatidic acid into diacylglycerol. Last, the enzyme diacylglycerol O-acyltransferase synthesizes triacylglycerol from diacylglycerol and a fatty acyl-CoA.

Reactions among these elements
1. Dihydroxyacetone phosphate + NADH => Glycerol 3-phosphate + NAD; enzyme: Glycerol-3-phosphate dehydrogenase [NAD(+)], cytoplasmic (Gpd1)
2. Eicosanoyl-CoA + Glycerol 3-phosphate => Coenzyme A + LysoPA(20:0/0:0); enzyme: Glycerol-3-phosphate acyltransferase (Gpam)
3. LysoPA(20:0/0:0) + Isoheneicosanoyl-CoA => Coenzyme A + PA(20:0/i-21:0); enzyme: 1-Acyl-sn-glycerol-3-phosphate acyltransferase (Agpat2)
4. PA(20:0/i-21:0) + Water => DG(20:0/i-21:0/0:0) + Phosphate; enzyme: Phosphatidate phosphatase (Lpin1)
5. DG(20:0/i-21:0/0:0) + Anteisopentacosanoyl-CoA => TG(20:0/i-21:0/a-25:0) + Coenzyme A; enzyme: Diacylglycerol O-acyltransferase

Proteins
Glycerol-3-phosphate dehydrogenase [NAD(+)], cytoplasmic (Gpd1, P13707); Glycerol-3-phosphate dehydrogenase [NAD(+)], cytoplasmic (Gpd1, Q5DTS5); Glycerol-3-phosphate acyltransferase; 1-acyl-sn-glycerol-3-phosphate acyltransferase

Genes in the diagram
Gpam, Agpat1, Lpin1, Dgat1

Metabolites
Anteisopentacosanoyl-CoA; Coenzyme A; DG(20:0/i-21:0/0:0); Dihydroxyacetone phosphate; Eicosanoyl-CoA; Glycerol 3-phosphate; Hydrogen Ion; Isoheneicosanoyl-CoA; LysoPA(20:0/0:0); NAD; NADH; PA(20:0/i-21:0); Phosphate; TG(20:0/i-21:0/a-25:0); Water